Model Exported from COBRA Toolbox (hongzhonglu/yeast_GEM_multi_omics_analysis): Glycosylphosphatidylinositol (gpi)-anchor biosynthesis
Organism: Saccharomyces cerevisiae S288C
3 reactions and 4 genes.

reaction | equation | compartment | EC | gene rule | PMID
GPI-anchor assembly, step 7 | 6-O-{2-O-[(2-aminoethyl)phosphoryl]-alpha-D-mannosyl-(1->4)-alpha-D-glucosaminyl}-O-acyl-1-phosphatidyl-1D-myo-inositol + dolichyl D-mannosyl phosphate <-> 6-O-{alpha-D-mannosyl-(1->6)-2-O-[(2-aminoethyl)phosphoryl]-alpha-D-mannosyl-(1->4)-alpha-D-glucosaminyl}-O-acyl-1-phosphatidyl-1D-myo-inositol + dolichyl phosphate | cytoplasm | - | GPI18 [YBR004C] | -
GPI-anchor assembly, step 8 | 6-O-{alpha-D-mannosyl-(1->6)-2-O-[(2-aminoethyl)phosphoryl]-alpha-D-mannosyl-(1->4)-alpha-D-glucosaminyl}-O-acyl-1-phosphatidyl-1D-myo-inositol + dolichyl D-mannosyl phosphate <-> 6-O-{alpha-D-mannosyl-(1->2)-alpha-D-mannosyl-(1->6)-2-O-[(2-aminoethyl)phosphoryl]-alpha-D-mannosyl-(1->4)-alpha-D-glucosaminyl}-O-acyl-1-phosphatidyl-1D-myo-inositol | cytoplasm | - | GPI10 [YGL142C] | -
GPI-anchor assembly, step 9 | 6-O-{alpha-D-mannosyl-(1->2)-alpha-D-mannosyl-(1->6)-2-O-[(2-aminoethyl)phosphoryl]-alpha-D-mannosyl-(1->4)-alpha-D-glucosaminyl}-O-acyl-1-phosphatidyl-1D-myo-inositol + phosphatidylethanolamine backbone <-> 6-[6-(2-aminoethylphosphoryl)-alpha-mannosyl-(1->6)-2-(2-aminoethylphosphoryl)-alpha-mannosyl-(1->6)-alpha-2-(2-aminoethylphosphoryl)mannosyl-(1->4)-alpha-glucosaminyl]-O-acyl-1-phosphatidyl-1D-myo-inositol + diglyceride backbone | cytoplasm | - | GPI11 [YDR302W] or GPI13 [YLL031C] | -